# RNA degradation - Aminobacter sp. Y103A
KEGG pathway amis03018
Organism: Aminobacter sp. Y103A (Prokaryotes > Bacteria > Alphaproteobacteria > Aminobacter)
The steps and any description are KEGG's general ones. This genome's genes are matched to them by orthology.
Class: Genetic Information Processing > Folding, sorting and degradation

The correct processing, quality control and turnover of cellular RNA molecules are critical to many aspects in the expression of genetic information. In eukaryotes, two major pathways of mRNA decay exist and both pathways are initiated by poly(A) shortening of the mRNA. In the 5' to 3' pathway, this is followed by decapping which then permits the 5' to 3' exonucleolytic degradation of transcripts. In the 3' to 5' pathway, the exosome, a large multisubunit complex, plays a key role. The exosome exists in archaeal cells, too. In bacteria, endoribonuclease E, a key enzyme involved in RNA decay and processing, organizes a protein complex called degradosome. RNase E or R interacts with the phosphate-dependent exoribonuclease polynucleotide phosphorylase, DEAD-box helicases, and additional factors in the RNA-degrading complex.

Genes
Amn_50330: RNA pyrophosphohydrolase [K08311; EC 3.6.1.-]
Amn_29580: ribonuclease [K08300; EC 3.1.26.12]
Amn_26590: phosphopyruvate hydratase [K01689; EC 4.2.1.11]
Amn_07120: polyribonucleotide nucleotidyltransferase [K00962; EC 2.7.7.8]
Amn_29760: RNA helicase [K11927; EC 5.6.2.7]
Amn_25960: ribonuclease R [K12573; EC 3.1.13.1]
Amn_40470: helicase [K05592; EC 5.6.2.7]
Amn_23280: ATP-dependent DNA helicase RecQ [K03654; EC 5.6.2.4]
Amn_54240: transcription termination factor Rho [K03628]
Amn_34880: MBL fold metallo-hydrolase [K12574; EC 3.1.-.-]
Amn_00670: molecular chaperone DnaK [K04043]
Amn_05450: molecular chaperone GroEL [K04077; EC 5.6.1.7]
Amn_10110: molecular chaperone GroEL [K04077; EC 5.6.1.7]
Amn_21330: molecular chaperone GroEL [K04077; EC 5.6.1.7]
Amn_22160: molecular chaperone GroEL [K04077; EC 5.6.1.7]
Amn_32230: molecular chaperone GroEL [K04077; EC 5.6.1.7]
Amn_26790: RNA chaperone Hfq [K03666]
Amn_22030: RNA degradosome polyphosphate kinase [K00937; EC 2.7.4.1]
Amn_09170: polyphosphate kinase 2 [K22468; EC 2.7.4.34]
Amn_40510: poly(A) polymerase [K00970; EC 2.7.7.19]
